One subsystem of Path2Models BMID000000141017, a genome-scale metabolic model of Xylella fastidiosa (strain M23): 4 reactions and 2 genes.
The model assigns no subsystems; reactions are grouped by the KEGG pathway of their KEGG reaction, so a group may be only a fragment of its pathway. Arrows are two-way because the pipeline did not curate directions.

reaction | equation | compartment | EC | gene rule | PMID
R06883 | H2O + 1,2-bis(4-hydroxyphenyl)propan-2-ol + NAD(+) <-> H(+) + NADH(2-) + bisphenol A + dioxygen | intracellular | 1.14.-.- | XfasM23_1782 or XfasM23_1797 | -
R06888 | H2O + 2,3-Bis(4-hydroxyphenyl)-1,2-propanediol + NAD(+) <-> H(+) + NADH(2-) + 2,2-bis(4-hydroxyphenyl)-1-propanol + dioxygen | intracellular | 1.14.-.- | XfasM23_1782 or XfasM23_1797 | -
R09102 | Bis(4-hydroxyphenyl)methane <-> Bis(4-hydroxyphenyl)methanol | intracellular | 1.14.-.- | XfasM23_1782 or XfasM23_1797 | -
R09104 | 4,4'-Dihydroxybenzophenone <-> 4-Hydroxyphenyl-4-hydroxybenzoate | intracellular | 1.14.-.- | XfasM23_1782 or XfasM23_1797 | -

Subsystem: Bisphenol degradation